Cardiolipin Biosynthesis CL(10:0/20:0/20:0/a-25:0) (SMP0600837)

Organism: Rattus norvegicus
Category: Metabolite Pathway / Metabolic
Propagated by homology from SMP0178976

Summary:
Cardiolipin (CL) is an important component of the inner mitochondrial membrane where it constitutes about 20% of the total lipid composition. It is essential for the optimal function of numerous enzymes that are involved in mitochondrial energy metabolism (Wikipedia). Cardiolipin biosynthesis occurs mainly in the mitochondria, but there also exists an alternative synthesis route for CDP-diacylglycerol that takes place in the endoplasmic reticulum. This second route may supplement this pathway. All membrane-localized enzymes are coloured dark green in the image. First, dihydroxyacetone phosphate (or glycerone phosphate) from glycolysis is used by the cytosolic enzyme glycerol-3-phosphate dehydrogenase [NAD(+)] to synthesize sn-glycerol 3-phosphate. Second, the mitochondrial outer membrane enzyme glycerol-3-phosphate acyltransferase esterifies an acyl-group to the sn-1 position of sn-glycerol 3-phosphate to form 1-acyl-sn-glycerol 3-phosphate (lysophosphatidic acid or LPA). Third, the enzyme 1-acyl-sn-glycerol-3-phosphate acyltransferase converts LPA into phosphatidic acid (PA or 1,2-diacyl-sn-glycerol 3-phosphate) by esterifying an acyl-group to the sn-2 position of the glycerol backbone. PA is then transferred to the inner mitochondrial membrane to continue cardiolipin synthesis. Fourth, magnesium-dependent phosphatidate cytidylyltransferase catalyzes the conversion of PA into CDP-diacylglycerol. Fifth, CDP-diacylglycerol--glycerol-3-phosphate 3-phosphatidyltransferase synthesizes phosphatidylglycerophosphate (PGP). Sixth, phosphatidylglycerophosphatase and protein-tyrosine phosphatase dephosphorylates PGP to form phosphatidylglycerol (PG). Last, cardiolipin synthase catalyzes the synthesis of cardiolipin by transferring a phosphatidyl group from a second CDP-diacylglycerol to PG. It requires a divalent metal cation cofactor.

References:
PMID 15057822, PMID 22673903, PMID 15489334, PMID 15632090